Organism: Bos taurus
Category: Metabolic

Description:
A triglyceride (TG, triacylglycerol, TAG, or triacylglyceride) is an ester derived from glycerol and three fatty acids. Triglycerides are the main constituents of body fat in humans and other animals, as well as vegetable fat. They are also present in the blood to enable the bidirectional transference of adipose fat and blood glucose from the liver, and are a major component of human skin oils (Wikipedia). De novo biosynthesis of triglycerides is also known as the phosphatidic acid pathway, and it is mainly associated with the liver and adipose tissue. All membrane-localized enzymes are coloured dark green in the image. First, dihydroxyacetone phosphate (or glycerone phosphate) from glycolysis is used by the cytosolic enzyme glycerol-3-phosphate dehydrogenase [NAD(+)] to synthesize sn-glycerol 3-phosphate. Second, the mitochondrial outer membrane enzyme glycerol-3-phosphate acyltransferase esterifies an acyl-group to the sn-1 position of sn-glycerol 3-phosphate to form 1-acyl-sn-glycerol 3-phosphate (lysophosphatidic acid or LPA). The next three steps are localized to the endoplasmic reticulum membrane. The enzyme 1-acyl-sn-glycerol-3-phosphate acyltransferase converts LPA into phosphatidic acid (1,2-diacyl-sn-glycerol 3-phosphate) by esterifying an acyl-group to the sn-2 position of the glycerol backbone. Next, magnesium-dependent phosphatidate phosphatase catalyzes the conversion of phosphatidic acid into diacylglycerol. Last, the enzyme diacylglycerol O-acyltransferase synthesizes triacylglycerol from diacylglycerol and a fatty acyl-CoA.

Steps:
1. NADH + Dihydroxyacetone phosphate + Hydrogen Ion => NAD + Glycerol 3-phosphate; catalysed by Glycerol-3-phosphate dehydrogenase [NAD(+)], cytoplasmic (GPD1)
2. Linoleoyl-CoA + Glycerol 3-phosphate => Coenzyme A + LPA(18:2(9Z,12Z)/0:0); catalysed by Dihydroxyacetone phosphate acyltransferase (GNPAT)
3. Transport: LPA(18:2(9Z,12Z)/0:0) [Mitochondrial Outer Membrane] => LPA(18:2(9Z,12Z)/0:0) [Endoplasmic Reticulum Membrane]
4. LPA(18:2(9Z,12Z)/0:0) + Stearidonoyl-CoA => Coenzyme A + PA(18:2(9Z,12Z)/18:4(6Z,9Z,12Z,15Z)); catalysed by 1-acyl-sn-glycerol-3-phosphate acyltransferase alpha (AGPAT1)
5. Water + PA(18:2(9Z,12Z)/18:4(6Z,9Z,12Z,15Z)) => DG(18:2(9Z,12Z)/18:4(6Z,9Z,12Z,15Z)/0:0) + Phosphate; catalysed by Lipin 1 (LPIN1)
6. DG(18:2(9Z,12Z)/18:4(6Z,9Z,12Z,15Z)/0:0) + Dihomo-gamma-Linolenoyl-CoA => Coenzyme A + TG(18:2(9Z,12Z)/18:4(6Z,9Z,12Z,15Z)/20:3(8Z,11Z,14Z)); catalysed by Diacylglycerol O-acyltransferase 1 (DGAT1)

Linked pathways:
Glycolysis via Dihydroxyacetone phosphate

Proteins:
Glycerol-3-phosphate dehydrogenase [NAD(+)], cytoplasmic (GPD1, Q5EA88); Dihydroxyacetone phosphate acyltransferase (GNPAT, A4IF87); Lipin 1 (LPIN1, E1BPE8); Diacylglycerol O-acyltransferase 1 (DGAT1, Q8MK44); 1-acyl-sn-glycerol-3-phosphate acyltransferase alpha (AGPAT1, Q95JH2)

Metabolites:
Coenzyme A; DG(18:2(9Z,12Z)/18:4(6Z,9Z,12Z,15Z)/0:0); Dihomo-gamma-Linolenoyl-CoA; Dihydroxyacetone phosphate; Glycerol 3-phosphate; Hydrogen Ion; LPA(18:2(9Z,12Z)/0:0); Linoleoyl-CoA; NAD; NADH; PA(18:2(9Z,12Z)/18:4(6Z,9Z,12Z,15Z)); Phosphate; Stearidonoyl-CoA; TG(18:2(9Z,12Z)/18:4(6Z,9Z,12Z,15Z)/20:3(8Z,11Z,14Z)); Water

Pathway: De Novo Triacylglycerol Biosynthesis TG(18:2(9Z,12Z)/18:4(6Z,9Z,12Z,15Z)/20:3(8Z,11Z,14Z)) (SMP0075445, PW076461)